A KEGG organism pathway
Organism: Clostridium botulinum H04402 065 (Prokaryotes > Bacteria > Clostridia > Clostridium)
The steps and any description are KEGG's general ones. This genome's genes are matched to them by orthology.

## Genes
- H04402_01794: DNA mismatch repair protein MutS [K03555]
- H04402_00705: clostridial MutS2-related protein [K07456]
- H04402_03204: recombination inhibitory protein MutS2 [K07456]
- H04402_01793: DNA mismatch repair protein MutL [K03572]
- H04402_01389: ATP-dependent DNA helicase UvrD/PcrA,clostridial paralog [K03657; EC 5.6.2.4]
- H04402_01483: ATP-dependent DNA helicase UvrD/PcrA [K03657; EC 5.6.2.4]
- H04402_02993: uvrd/Rep helicase family protein [K03657; EC 5.6.2.4]
- H04402_03357: ATP-dependent DNA helicase UvrD/PcrA [K03657; EC 5.6.2.4]
- H04402_03434: ATP-dependent DNA helicase rep [K03657; EC 5.6.2.4]
- H04402_01894: exodeoxyribonuclease VII large subunit [K03601; EC 3.1.11.6]
- H04402_01893: exodeoxyribonuclease VII small subunit [K03602; EC 3.1.11.6]
- H04402_02843: single-stranded-DNA-specific exonuclease RecJ [K07462; EC 3.1.-.-]
- H04402_00410: single-stranded DNA-binding protein (SSB) (Helix-destabilizing protein) [K03111]
- H04402_03727: single-stranded DNA-binding protein [K03111]
- H04402_03473: DNA polymerase III alpha subunit [K02337; EC 2.7.7.7]
- H04402_02450: DNA polymerase III alpha subunit [K03763; EC 2.7.7.7]
- H04402_00002: DNA polymerase III beta subunit [K02338; EC 2.7.7.7]
- H04402_00022: DNA polymerase III subunits gamma and tau [K02343; EC 2.7.7.7]
- H04402_00051: DNA polymerase III delta prime subunit [K02341; EC 2.7.7.7]
- H04402_00247: putative DNA polymerase III epsilon chain [K02342; EC 2.7.7.7]
- H04402_03356: DNA ligase [K01972; EC 6.5.1.2]
- H04402_02296: DNA-methyltransferase [K06223; EC 2.1.1.72]

The pathway described above: Mismatch repair - Clostridium botulinum H04402 065
KEGG pathway cbj03430
Class: Genetic Information Processing > Replication and repair

DNA mismatch repair (MMR) is a highly conserved biological pathway that plays a key role in maintaining genomic stability. MMR corrects DNA mismatches generated during DNA replication, thereby preventing mutations from becoming permanent in dividing cells. MMR also suppresses homologous recombination and was recently shown to play a role in DNA damage signaling. Defects in MMR are associated with genome-wide instability, predisposition to certain types of cancer including HNPCC, resistance to certain chemotherapeutic agents, and abnormalities in meiosis and sterility in mammalian systems. The Escherichia coli MMR pathway has been extensively studied and is well characterized. In E. coli, the mismatch-activated MutS-MutL-ATP complex licenses MutH to incise the nearest unmethylated GATC sequence. UvrD and an exonuclease generate a gap. This gap is filled by pol III and DNA ligase. The GATC sites are then methylated by Dam. Several human MMR proteins have been identified based on their homology to E. coli MMR proteins. These include human homologs of MutS and MutL. Although E. coli MutS and MutL proteins are homodimers, human MutS and MutL homologs are heterodimers. The role of hemimethylated dGATC sites as a signal for strand discrimination is not conserved from E. coli to human. Human MMR is presumed to be nick-directed in vivo, and is thought to discriminate daughter and template strands using a strand-specific nick.
